Biosynthesis of secondary metabolites - Selenomonas sp. oral taxon 478 (part 1 of 2)
KEGG pathway sele01110
Organism: Selenomonas sp. oral taxon 478 (Prokaryotes > Bacteria > other Bacillota > Selenomonas)
The steps and any description are KEGG's general ones. This genome's genes are matched to them by orthology.
Class: Pathway map

Valine/isoleucine biosynthesis, pyruvate => valine / 2-oxobutanoate => isoleucine (module M00019, complete in this genome)
(1) Pyruvate <=> (S)-2-Acetolactate. (S)-2-Acetolactate + CO2 <=> 2 Pyruvate (R00226, EC 2.2.1.6). Catalysed by acetolactate synthase I/II/III large subunit: ADJ74_01640, ADJ74_01745; acetolactate synthase I/III small subunit: ADJ74_01740, ADJ74_06165.
(2) (S)-2-Acetolactate <=> 3-Hydroxy-3-methyl-2-oxobutanoic acid (R05071, EC 1.1.1.86). Catalysed by ketol-acid reductoisomerase: ADJ74_06170.
(3) 3-Hydroxy-3-methyl-2-oxobutanoic acid <=> (R)-2,3-Dihydroxy-3-methylbutanoate. (R)-2,3-Dihydroxy-3-methylbutanoate + NADP+ <=> 3-Hydroxy-3-methyl-2-oxobutanoic acid + NADPH + H+ (R04440, EC 1.1.1.86). Catalysed by ketol-acid reductoisomerase: ADJ74_06170.
Alternative to steps 2-3: (S)-2-Acetolactate => (R)-2,3-Dihydroxy-3-methylbutanoate. (R)-2,3-Dihydroxy-3-methylbutanoate + NADP+ <=> (S)-2-Acetolactate + NADPH + H+ (R04439, EC 1.1.1.86). Catalysed by ketol-acid reductoisomerase: ADJ74_06170.
(4) (R)-2,3-Dihydroxy-3-methylbutanoate <=> 3-Methyl-2-oxobutanoic acid. (R)-2,3-Dihydroxy-3-methylbutanoate <=> 3-Methyl-2-oxobutanoic acid + H2O (R04441, EC 4.2.1.9). Catalysed by dihydroxy-acid dehydratase: ADJ74_09950.
(5) 3-Methyl-2-oxobutanoic acid <=> L-Valine. L-Valine + 2-Oxoglutarate <=> 3-Methyl-2-oxobutanoic acid + L-Glutamate (R01214, EC 2.6.1.42). Catalysed by branched-chain amino acid aminotransferase: ADJ74_02075.
(6) New starting compound: 2-Oxobutanoate <=> (S)-2-Aceto-2-hydroxybutanoate. Pyruvate + 2-Oxobutanoate <=> (S)-2-Aceto-2-hydroxybutanoate + CO2 (R08648, EC 2.2.1.6). Catalysed by acetolactate synthase I/II/III large subunit: ADJ74_01640, ADJ74_01745; acetolactate synthase I/III small subunit: ADJ74_01740, ADJ74_06165.
(7) (S)-2-Aceto-2-hydroxybutanoate <=> (R)-3-Hydroxy-3-methyl-2-oxopentanoate (R05069, EC 1.1.1.86). Catalysed by ketol-acid reductoisomerase: ADJ74_06170.
(8) (R)-3-Hydroxy-3-methyl-2-oxopentanoate <=> (R)-2,3-Dihydroxy-3-methylpentanoate. (R)-2,3-Dihydroxy-3-methylpentanoate + NADP+ <=> (R)-3-Hydroxy-3-methyl-2-oxopentanoate + NADPH + H+ (R05068, EC 1.1.1.86). Catalysed by ketol-acid reductoisomerase: ADJ74_06170.
(9) (R)-2,3-Dihydroxy-3-methylpentanoate <=> (S)-3-Methyl-2-oxopentanoic acid. (R)-2,3-Dihydroxy-3-methylpentanoate <=> (S)-3-Methyl-2-oxopentanoic acid + H2O (R05070, EC 4.2.1.9). Catalysed by dihydroxy-acid dehydratase: ADJ74_09950.
(10) (S)-3-Methyl-2-oxopentanoic acid <=> L-Isoleucine. L-Isoleucine + 2-Oxoglutarate <=> (S)-3-Methyl-2-oxopentanoic acid + L-Glutamate (R02199, EC 2.6.1.42). Catalysed by branched-chain amino acid aminotransferase: ADJ74_02075.

Histidine biosynthesis, PRPP => histidine (module M00026, complete in this genome)
(1) 5-Phospho-alpha-D-ribose 1-diphosphate <=> 1-(5-Phospho-D-ribosyl)-ATP. 1-(5-Phospho-D-ribosyl)-ATP + Diphosphate <=> ATP + 5-Phospho-alpha-D-ribose 1-diphosphate (R01071, EC 2.4.2.17). Catalysed by ATP phosphoribosyltransferase: ADJ74_09870; ATP phosphoribosyltransferase regulatory subunit: ADJ74_09885.
(2) 1-(5-Phospho-D-ribosyl)-ATP <=> Phosphoribosyl-AMP. 1-(5-Phospho-D-ribosyl)-ATP + H2O <=> Phosphoribosyl-AMP + Diphosphate (R04035, EC 3.6.1.31). Catalysed by phosphoribosyl-AMP cyclohydrolase / phosphoribosyl-ATP pyrophosphohydrolase: ADJ74_09835.
(3) Phosphoribosyl-AMP <=> 5-(5-Phospho-D-ribosylaminoformimino)-1-(5-phosphoribosyl)-imidazole-4-carboxamide. Phosphoribosyl-AMP + H2O <=> 5-(5-Phospho-D-ribosylaminoformimino)-1-(5-phosphoribosyl)-imidazole-4-carboxamide (R04037, EC 3.5.4.19). Catalysed by phosphoribosyl-AMP cyclohydrolase / phosphoribosyl-ATP pyrophosphohydrolase: ADJ74_09835.
(4) 5-(5-Phospho-D-ribosylaminoformimino)-1-(5-phosphoribosyl)-imidazole-4-carboxamide <=> N-(5'-Phospho-D-1'-ribulosylformimino)-5-amino-1-(5''-phospho-D-ribosyl)-4-imidazolecarboxamide (R04640, EC 5.3.1.16). Catalysed by phosphoribosylformimino-5-aminoimidazole carboxamide ribotide isomerase: ADJ74_09845.
(5) N-(5'-Phospho-D-1'-ribulosylformimino)-5-amino-1-(5''-phospho-D-ribosyl)-4-imidazolecarboxamide <=> D-erythro-1-(Imidazol-4-yl)glycerol 3-phosphate. N-(5'-Phospho-D-1'-ribulosylformimino)-5-amino-1-(5''-phospho-D-ribosyl)-4-imidazolecarboxamide + L-Glutamine <=> D-erythro-1-(Imidazol-4-yl)glycerol 3-phosphate + 1-(5'-Phosphoribosyl)-5-amino-4-imidazolecarboxamide + L-Glutamate (R04558, EC 4.3.2.10). Catalysed by imidazole glycerol-phosphate synthase subunit HisF: ADJ74_09840; imidazole glycerol-phosphate synthase subunit HisH: ADJ74_09850.
(6) D-erythro-1-(Imidazol-4-yl)glycerol 3-phosphate <=> 3-(Imidazol-4-yl)-2-oxopropyl phosphate. D-erythro-1-(Imidazol-4-yl)glycerol 3-phosphate <=> 3-(Imidazol-4-yl)-2-oxopropyl phosphate + H2O (R03457, EC 4.2.1.19). Catalysed by imidazoleglycerol-phosphate dehydratase: hisB (ADJ74_09855).
(7) 3-(Imidazol-4-yl)-2-oxopropyl phosphate <=> L-Histidinol phosphate. L-Histidinol phosphate + 2-Oxoglutarate <=> 3-(Imidazol-4-yl)-2-oxopropyl phosphate + L-Glutamate (R03243, EC 2.6.1.9). Catalysed by histidinol-phosphate aminotransferase: ADJ74_09860.
(8) L-Histidinol phosphate <=> L-Histidinol. L-Histidinol phosphate + H2O <=> L-Histidinol + Orthophosphate (R03013, EC 3.1.3.15). Catalysed by histidinol-phosphatase (PHP family): ADJ74_01445, ADJ74_06055.
(9) L-Histidinol <=> L-Histidinal. L-Histidinol + NAD+ <=> L-Histidinal + NADH + H+ (R03012, EC 1.1.1.23). Catalysed by histidinol dehydrogenase: ADJ74_09865.
(10) L-Histidinal <=> L-Histidine. L-Histidinal + H2O + NAD+ <=> L-Histidine + NADH + H+ (R01163, EC 1.1.1.23). Catalysed by histidinol dehydrogenase: ADJ74_09865.

Lysine biosynthesis, DAP aminotransferase pathway, aspartate => lysine (module M00527, complete in this genome)
(1) L-Aspartate <=> 4-Phospho-L-aspartate. ATP + L-Aspartate <=> ADP + 4-Phospho-L-aspartate (R00480, EC 2.7.2.4). Catalysed by aspartate kinase: ADJ74_09390.
(2) 4-Phospho-L-aspartate <=> L-Aspartate 4-semialdehyde. L-Aspartate 4-semialdehyde + Orthophosphate + NADP+ <=> 4-Phospho-L-aspartate + NADPH + H+ (R02291, EC 1.2.1.11). Catalysed by aspartate-semialdehyde dehydrogenase: ADJ74_06815.
(3) L-Aspartate 4-semialdehyde <=> (2S,4S)-4-Hydroxy-2,3,4,5-tetrahydrodipicolinate. L-Aspartate 4-semialdehyde + Pyruvate <=> (2S,4S)-4-Hydroxy-2,3,4,5-tetrahydrodipicolinate + H2O (R10147, EC 4.3.3.7). Catalysed by 4-hydroxy-tetrahydrodipicolinate synthase: ADJ74_07525.
(4) (2S,4S)-4-Hydroxy-2,3,4,5-tetrahydrodipicolinate <=> 2,3,4,5-Tetrahydrodipicolinate. 2,3,4,5-Tetrahydrodipicolinate + NAD+ + H2O <=> (2S,4S)-4-Hydroxy-2,3,4,5-tetrahydrodipicolinate + NADH + H+ (R04198, EC 1.17.1.8). Catalysed by 4-hydroxy-tetrahydrodipicolinate reductase: ADJ74_06810. Alternatively: 2,3,4,5-Tetrahydrodipicolinate + NADP+ + H2O <=> (2S,4S)-4-Hydroxy-2,3,4,5-tetrahydrodipicolinate + NADPH + H+ (R04199, EC 1.17.1.8). Catalysed by 4-hydroxy-tetrahydrodipicolinate reductase: ADJ74_06810.
(5) 2,3,4,5-Tetrahydrodipicolinate <=> LL-2,6-Diaminoheptanedioate. LL-2,6-Diaminoheptanedioate + 2-Oxoglutarate <=> 2,3,4,5-Tetrahydrodipicolinate + L-Glutamate + H2O (R07613, EC 2.6.1.83). Catalysed by LL-diaminopimelate aminotransferase: ADJ74_02585.
(6) LL-2,6-Diaminoheptanedioate <=> meso-2,6-Diaminoheptanedioate (R02735, EC 5.1.1.7). Catalysed by diaminopimelate epimerase: ADJ74_06395.
(7) meso-2,6-Diaminoheptanedioate <=> L-Lysine. meso-2,6-Diaminoheptanedioate <=> L-Lysine + CO2 (R00451, EC 4.1.1.20). Catalysed by diaminopimelate decarboxylase: ADJ74_02880.

Tryptophan biosynthesis, chorismate => tryptophan (module M00023, complete in this genome)
(1) Chorismate <=> Anthranilate. Chorismate + Ammonia <=> Anthranilate + Pyruvate + H2O (R00985, EC 4.1.3.27). Catalysed by anthranilate synthase component I: ADJ74_08570; anthranilate synthase component II: ADJ74_08565. Alternatively: Chorismate + L-Glutamine <=> Anthranilate + Pyruvate + L-Glutamate (R00986, EC 4.1.3.27). Catalysed by anthranilate synthase component I: ADJ74_08570; anthranilate synthase component II: ADJ74_08565.
(2) Anthranilate <=> N-(5-Phospho-D-ribosyl)anthranilate. N-(5-Phospho-D-ribosyl)anthranilate + Diphosphate <=> Anthranilate + 5-Phospho-alpha-D-ribose 1-diphosphate (R01073, EC 2.4.2.18). Catalysed by anthranilate phosphoribosyltransferase: ADJ74_00790.
(3) N-(5-Phospho-D-ribosyl)anthranilate <=> 1-(2-Carboxyphenylamino)-1-deoxy-D-ribulose 5-phosphate (R03509, EC 5.3.1.24). Catalysed by phosphoribosylanthranilate isomerase: ADJ74_08295.
(4) 1-(2-Carboxyphenylamino)-1-deoxy-D-ribulose 5-phosphate <=> Indoleglycerol phosphate. 1-(2-Carboxyphenylamino)-1-deoxy-D-ribulose 5-phosphate <=> Indoleglycerol phosphate + CO2 + H2O (R03508, EC 4.1.1.48). Catalysed by indole-3-glycerol phosphate synthase: ADJ74_08300.
(5) Indoleglycerol phosphate <=> L-Tryptophan. L-Serine + Indoleglycerol phosphate <=> L-Tryptophan + D-Glyceraldehyde 3-phosphate + H2O (R02722, EC 4.2.1.20). Catalysed by tryptophan synthase alpha chain: ADJ74_08310; tryptophan synthase beta chain: ADJ74_08305.

Threonine biosynthesis, aspartate => homoserine => threonine (module M00018, complete in this genome)
(1) L-Aspartate <=> 4-Phospho-L-aspartate. Reaction R00480 (ADJ74_09390), as in step 1 of module M00527.
(2) 4-Phospho-L-aspartate <=> L-Aspartate 4-semialdehyde. Reaction R02291 (ADJ74_06815), as in step 2 of module M00527.
(3) L-Aspartate 4-semialdehyde <=> L-Homoserine. L-Homoserine + NAD+ <=> L-Aspartate 4-semialdehyde + NADH + H+ (R01773, EC 1.1.1.3). Catalysed by homoserine dehydrogenase: ADJ74_10115. Alternatively: L-Homoserine + NADP+ <=> L-Aspartate 4-semialdehyde + NADPH + H+ (R01775, EC 1.1.1.3). Catalysed by homoserine dehydrogenase: ADJ74_10115.
(4) L-Homoserine <=> O-Phospho-L-homoserine. ATP + L-Homoserine <=> ADP + O-Phospho-L-homoserine (R01771, EC 2.7.1.39). Catalysed by homoserine kinase: ADJ74_10110.
(5) O-Phospho-L-homoserine <=> L-Threonine. O-Phospho-L-homoserine + H2O <=> L-Threonine + Orthophosphate (R01466, EC 4.2.3.1). Catalysed by threonine synthase: ADJ74_03755, ADJ74_06795.

Leucine biosynthesis, 2-oxoisovalerate => 2-oxoisocaproate (module M00432, complete in this genome)
(1) 3-Methyl-2-oxobutanoic acid + Acetyl-CoA <=> alpha-Isopropylmalate. alpha-Isopropylmalate + CoA <=> Acetyl-CoA + 3-Methyl-2-oxobutanoic acid + H2O (R01213, EC 2.3.3.13). Catalysed by 2-isopropylmalate synthase: ADJ74_07760.
(2) alpha-Isopropylmalate <=> (2R,3S)-3-Isopropylmalate. alpha-Isopropylmalate <=> 2-Isopropylmaleate + H2O (R03968, EC 4.2.1.33). Catalysed by 3-isopropylmalate/(R)-2-methylmalate dehydratase large subunit: ADJ74_06175; 3-isopropylmalate/(R)-2-methylmalate dehydratase small subunit: leuD (ADJ74_06180). Then: (2R,3S)-3-Isopropylmalate <=> 2-Isopropylmaleate + H2O (R04001, EC 4.2.1.33). Catalysed by 3-isopropylmalate/(R)-2-methylmalate dehydratase large subunit: ADJ74_06175; 3-isopropylmalate/(R)-2-methylmalate dehydratase small subunit: leuD.
(3) (2R,3S)-3-Isopropylmalate => 4-Methyl-2-oxopentanoate. (2R,3S)-3-Isopropylmalate + NAD+ <=> (2S)-2-Isopropyl-3-oxosuccinate + NADH + H+ (R04426, EC 1.1.1.85). Catalysed by 3-isopropylmalate dehydrogenase: ADJ74_06185. Then: 4-Methyl-2-oxopentanoate + CO2 <=> (2S)-2-Isopropyl-3-oxosuccinate (R01652). Non-enzymatic.

dTDP-L-Rha biosynthesis, Glc-1P => dTDP-L-Rha (module M00793, complete in this genome)
(1) D-Glucose 1-phosphate <=> dTDP-glucose. dTTP + D-Glucose 1-phosphate <=> Diphosphate + dTDP-glucose (R02328, EC 2.7.7.24). Catalysed by glucose-1-phosphate thymidylyltransferase: ADJ74_00745.
(2) dTDP-glucose <=> dTDP-4-oxo-6-deoxy-D-glucose. dTDP-glucose <=> dTDP-4-oxo-6-deoxy-D-glucose + H2O (R06513, EC 4.2.1.46). Catalysed by dTDP-glucose 4,6-dehydratase: ADJ74_08330.
(3) dTDP-4-oxo-6-deoxy-D-glucose <=> dTDP-4-dehydro-beta-L-rhamnose (R06514, EC 5.1.3.13). Catalysed by dTDP-4-dehydrorhamnose 3,5-epimerase: ADJ74_00740, ADJ74_07920.
(4) dTDP-4-dehydro-beta-L-rhamnose <=> dTDP-L-rhamnose. dTDP-L-rhamnose + NADP+ <=> dTDP-4-dehydro-beta-L-rhamnose + NADPH + H+ (R02777, EC 1.1.1.133). Catalysed by dTDP-4-dehydrorhamnose reductase: ADJ74_02720.

Heme biosynthesis, archaea, siroheme => heme (module M00847, complete in this genome)
(1) Siroheme <=> 12,18-Didecarboxysiroheme. Siroheme <=> 12,18-Didecarboxysiroheme + 2 CO2 (R12000, EC 4.1.1.111). Catalysed by siroheme decarboxylase: ADJ74_08260, ADJ74_08265.
(2) 12,18-Didecarboxysiroheme <=> Fe-coproporphyrin III (R12001). Catalysed by Fe-coproporphyrin III synthase: ADJ74_05495.
(3) Fe-coproporphyrin III <=> Heme. Fe-coproporphyrin III + 2 S-Adenosyl-L-methionine <=> Heme + 2 CO2 + 2 5'-Deoxyadenosine + 2 L-Methionine (R12002, EC 1.3.98.6). Catalysed by AdoMet-dependent heme synthase: ADJ74_05500.

Cysteine biosynthesis, serine => cysteine (module M00021, complete in this genome)
(1) L-Serine <=> O-Acetyl-L-serine. L-Serine + Acetyl-CoA <=> O-Acetyl-L-serine + CoA (R00586, EC 2.3.1.30). Catalysed by serine O-acetyltransferase: ADJ74_10315.
(2) O-Acetyl-L-serine + Hydrogen sulfide <=> L-Cysteine. O-Acetyl-L-serine + Hydrogen sulfide <=> L-Cysteine + Acetate (R00897, EC 2.5.1.47). Catalysed by cysteine synthase: ADJ74_05815.

Riboflavin biosynthesis, plants and bacteria, GTP => riboflavin/FMN/FAD (module M00125, partly present)
(1) GTP <=> 2,5-Diamino-6-(5-phospho-D-ribosylamino)pyrimidin-4(3H)-one. GTP + 4 H2O <=> Formate + 2,5-Diamino-6-(5-phospho-D-ribosylamino)pyrimidin-4(3H)-one + 2 Orthophosphate (R00425, EC 3.5.4.25). Catalysed by 3,4-dihydroxy 2-butanone 4-phosphate synthase / GTP cyclohydrolase II: ADJ74_06470.
(2) 2,5-Diamino-6-(5-phospho-D-ribosylamino)pyrimidin-4(3H)-one <=> 5-Amino-6-(5'-phosphoribosylamino)uracil. 2,5-Diamino-6-(5-phospho-D-ribosylamino)pyrimidin-4(3H)-one + H2O <=> 5-Amino-6-(5'-phosphoribosylamino)uracil + Ammonia (R03459, EC 3.5.4.26). Catalysed by diaminohydroxyphosphoribosylaminopyrimidine deaminase / 5-amino-6-(5-phosphoribosylamino)uracil reductase: ADJ74_06460.
(3) 5-Amino-6-(5'-phosphoribosylamino)uracil <=> 5-Amino-6-(5'-phospho-D-ribitylamino)uracil. 5-Amino-6-(5'-phospho-D-ribitylamino)uracil + NADP+ <=> 5-Amino-6-(5'-phosphoribosylamino)uracil + NADPH + H+ (R03458, EC 1.1.1.193). Catalysed by diaminohydroxyphosphoribosylaminopyrimidine deaminase / 5-amino-6-(5-phosphoribosylamino)uracil reductase: ADJ74_06460.
(4) 5-Amino-6-(5'-phospho-D-ribitylamino)uracil <=> 5-Amino-6-(1-D-ribitylamino)uracil. Reaction R07280. No gene is listed for this step.
(5) New starting compound: D-Ribulose 5-phosphate <=> L-3,4-Dihydroxybutan-2-one 4-phosphate. D-Ribulose 5-phosphate <=> L-3,4-Dihydroxybutan-2-one 4-phosphate + Formate (R07281, EC 4.1.99.12). Catalysed by 3,4-dihydroxy 2-butanone 4-phosphate synthase / GTP cyclohydrolase II: ADJ74_06470.
(6) 5-Amino-6-(1-D-ribitylamino)uracil + L-3,4-Dihydroxybutan-2-one 4-phosphate <=> 6,7-Dimethyl-8-(D-ribityl)lumazine. 5-Amino-6-(1-D-ribitylamino)uracil + L-3,4-Dihydroxybutan-2-one 4-phosphate <=> 6,7-Dimethyl-8-(D-ribityl)lumazine + 2 H2O + Orthophosphate (R04457, EC 2.5.1.78). Catalysed by 6,7-dimethyl-8-ribityllumazine synthase: ribH (ADJ74_06480).
(7) 6,7-Dimethyl-8-(D-ribityl)lumazine <=> Riboflavin. 2 6,7-Dimethyl-8-(D-ribityl)lumazine <=> Riboflavin + 5-Amino-6-(1-D-ribitylamino)uracil (R00066, EC 2.5.1.9). Catalysed by riboflavin synthase: ADJ74_06465.
(8) Riboflavin <=> FMN. ATP + Riboflavin <=> ADP + FMN (R00549, EC 2.7.1.26). Catalysed by riboflavin kinase / FMN adenylyltransferase: ADJ74_09935.
(9) FMN <=> FAD. ATP + FMN <=> Diphosphate + FAD (R00161, EC 2.7.7.2). Catalysed by riboflavin kinase / FMN adenylyltransferase: ADJ74_09935.

Heme biosynthesis, plants and bacteria, glutamate => heme (module M00121, partly present)
(1) L-Glutamate <=> L-Glutamyl-tRNA(Glu). tRNA(Glu) + L-Glutamate + ATP <=> L-Glutamyl-tRNA(Glu) + Diphosphate + AMP (R05578, EC 6.1.1.17). Catalysed by glutamyl-tRNA synthetase: ADJ74_02160.
(2) L-Glutamyl-tRNA(Glu) <=> (S)-4-Amino-5-oxopentanoate. L-Glutamyl-tRNA(Glu) + NADPH + H+ <=> (S)-4-Amino-5-oxopentanoate + tRNA(Glu) + NADP+ (R04109, EC 1.2.1.70). Catalysed by glutamyl-tRNA reductase: ADJ74_09215.
(3) (S)-4-Amino-5-oxopentanoate <=> 5-Aminolevulinate. 5-Aminolevulinate <=> (S)-4-Amino-5-oxopentanoate (R02272, EC 5.4.3.8). Catalysed by glutamate-1-semialdehyde 2,1-aminomutase: ADJ74_06630, ADJ74_09235.
(4) 5-Aminolevulinate <=> Porphobilinogen. 2 5-Aminolevulinate <=> Porphobilinogen + 2 H2O (R00036, EC 4.2.1.24). Catalysed by porphobilinogen synthase: ADJ74_09230.
(5) Porphobilinogen <=> Hydroxymethylbilane. 4 Porphobilinogen + H2O <=> Hydroxymethylbilane + 4 Ammonia (R00084, EC 2.5.1.61). Catalysed by hydroxymethylbilane synthase: ADJ74_09220.
(6) Hydroxymethylbilane <=> Uroporphyrinogen III. Hydroxymethylbilane <=> Uroporphyrinogen III + H2O (R03165, EC 4.2.1.75). Catalysed by uroporphyrinogen III methyltransferase / synthase: ADJ74_09225.
(7) Uroporphyrinogen III <=> Coproporphyrinogen III. Uroporphyrinogen III <=> Coproporphyrinogen III + 4 CO2 (R03197, EC 4.1.1.37). Catalysed by uroporphyrinogen decarboxylase: ADJ74_05875.
(8) Coproporphyrinogen III <=> Protoporphyrinogen IX. Reaction R03220 or R06895. No gene is listed for this step.
(9) Protoporphyrinogen IX => Protoporphyrin. Reaction R03222 or R09489 or R12605. No gene is listed for this step.
(10) Protoporphyrin <=> Heme. Reaction R00310. No gene is listed for this step.

C5 isoprenoid biosynthesis, non-mevalonate pathway (module M00096, partly present)
(1) D-Glyceraldehyde 3-phosphate + Pyruvate <=> 1-Deoxy-D-xylulose 5-phosphate. Pyruvate + D-Glyceraldehyde 3-phosphate <=> 1-Deoxy-D-xylulose 5-phosphate + CO2 (R05636, EC 2.2.1.7). Catalysed by 1-deoxy-D-xylulose-5-phosphate synthase: ADJ74_03290, ADJ74_03440.
(2) 1-Deoxy-D-xylulose 5-phosphate <=> 2-C-Methyl-D-erythritol 4-phosphate. Reaction R05688. No gene is listed for this step.
(3) 2-C-Methyl-D-erythritol 4-phosphate <=> 4-(Cytidine 5'-diphospho)-2-C-methyl-D-erythritol. 2-C-Methyl-D-erythritol 4-phosphate + CTP <=> 4-(Cytidine 5'-diphospho)-2-C-methyl-D-erythritol + Diphosphate (R05633, EC 2.7.7.60). Catalysed by 2-C-methyl-D-erythritol 4-phosphate cytidylyltransferase: ADJ74_08740.
(4) 4-(Cytidine 5'-diphospho)-2-C-methyl-D-erythritol <=> 2-Phospho-4-(cytidine 5'-diphospho)-2-C-methyl-D-erythritol. 4-(Cytidine 5'-diphospho)-2-C-methyl-D-erythritol + ATP <=> 2-Phospho-4-(cytidine 5'-diphospho)-2-C-methyl-D-erythritol + ADP (R05634, EC 2.7.1.148). Catalysed by 4-diphosphocytidyl-2-C-methyl-D-erythritol kinase: ADJ74_10365.
(5) 2-Phospho-4-(cytidine 5'-diphospho)-2-C-methyl-D-erythritol <=> 2-C-Methyl-D-erythritol 2,4-cyclodiphosphate. 2-Phospho-4-(cytidine 5'-diphospho)-2-C-methyl-D-erythritol <=> 2-C-Methyl-D-erythritol 2,4-cyclodiphosphate + CMP (R05637, EC 4.6.1.12). Catalysed by 2-C-methyl-D-erythritol 2,4-cyclodiphosphate synthase: ADJ74_08745.
(6) 2-C-Methyl-D-erythritol 2,4-cyclodiphosphate <=> 1-Hydroxy-2-methyl-2-butenyl 4-diphosphate. 2-C-Methyl-D-erythritol 2,4-cyclodiphosphate + 2 Reduced ferredoxin <=> 1-Hydroxy-2-methyl-2-butenyl 4-diphosphate + H2O + 2 Oxidized ferredoxin (R08689, EC 1.17.7.1). Catalysed by (E)-4-hydroxy-3-methylbut-2-enyl-diphosphate synthase: ADJ74_10140. Alternatively: 1-Hydroxy-2-methyl-2-butenyl 4-diphosphate + H2O + Oxidized flavodoxin <=> 2-C-Methyl-D-erythritol 2,4-cyclodiphosphate + Reduced flavodoxin (R10859, EC 1.17.7.3). Catalysed by (E)-4-hydroxy-3-methylbut-2-enyl-diphosphate synthase: ADJ74_10140.
(7) 1-Hydroxy-2-methyl-2-butenyl 4-diphosphate <=> Isopentenyl diphosphate. 1-Hydroxy-2-methyl-2-butenyl 4-diphosphate + 2 Reduced ferredoxin + 2 H+ <=> Isopentenyl diphosphate + 2 Oxidized ferredoxin + H2O (R05884, EC 1.17.7.4). Catalysed by 4-hydroxy-3-methylbut-2-en-1-yl diphosphate reductase: ADJ74_10450.
(8) Isopentenyl diphosphate <=> Dimethylallyl diphosphate. Reaction R01123. No gene is listed for this step.

Siroheme biosynthesis, glutamyl-tRNA => siroheme (module M00846, partly present)
(1) L-Glutamyl-tRNA(Glu) <=> (S)-4-Amino-5-oxopentanoate. Reaction R04109 (ADJ74_09215), as in step 2 of module M00121.
(2) (S)-4-Amino-5-oxopentanoate <=> 5-Aminolevulinate. Reaction R02272 (ADJ74_06630, ADJ74_09235), as in step 3 of module M00121.
(3) 5-Aminolevulinate <=> Porphobilinogen. Reaction R00036 (ADJ74_09230), as in step 4 of module M00121.
(4) Porphobilinogen <=> Hydroxymethylbilane. Reaction R00084 (ADJ74_09220), as in step 5 of module M00121.
(5) Hydroxymethylbilane <=> Uroporphyrinogen III. Reaction R03165 (ADJ74_09225), as in step 6 of module M00121.
(6) Uroporphyrinogen III <=> Precorrin 2. 2 S-Adenosyl-L-methionine + Uroporphyrinogen III <=> 2 S-Adenosyl-L-homocysteine + Precorrin 2 (R03194, EC 2.1.1.107). Catalysed by uroporphyrinogen III methyltransferase / synthase: ADJ74_09225.
(7) Precorrin 2 <=> Sirohydrochlorin. Precorrin 2 + NAD+ <=> Sirohydrochlorin + NADH + H+ (R03947, EC 1.3.1.76). Catalysed by precorrin-2 dehydrogenase: ADJ74_09210.
(8) Sirohydrochlorin <=> Siroheme. Reaction R02864. No gene is listed for this step.

Shikimate pathway, phosphoenolpyruvate + erythrose-4P => chorismate (module M00022, partly present)
(1) Phosphoenolpyruvate + D-Erythrose 4-phosphate <=> 2-Dehydro-3-deoxy-D-arabino-heptonate 7-phosphate. Phosphoenolpyruvate + D-Erythrose 4-phosphate + H2O <=> 2-Dehydro-3-deoxy-D-arabino-heptonate 7-phosphate + Orthophosphate (R01826, EC 2.5.1.54). Catalysed by 3-deoxy-7-phosphoheptulonate synthase: ADJ74_00325, ADJ74_05610.
(2) 2-Dehydro-3-deoxy-D-arabino-heptonate 7-phosphate <=> 3-Dehydroquinate. 2-Dehydro-3-deoxy-D-arabino-heptonate 7-phosphate <=> 3-Dehydroquinate + Orthophosphate (R03083, EC 4.2.3.4). Catalysed by 3-dehydroquinate synthase: ADJ74_01585.
(3) 3-Dehydroquinate <=> 3-Dehydroshikimate. 3-Dehydroquinate <=> 3-Dehydroshikimate + H2O (R03084, EC 4.2.1.10). Catalysed by 3-dehydroquinate dehydratase II: ADJ74_10525.
(4) 3-Dehydroshikimate <=> Shikimate. Reaction R02413. No gene is listed for this step.
(5) Shikimate <=> Shikimate 3-phosphate. ATP + Shikimate <=> ADP + Shikimate 3-phosphate (R02412, EC 2.7.1.71). Catalysed by shikimate kinase: ADJ74_01590.
(6) Shikimate 3-phosphate <=> 5-O-(1-Carboxyvinyl)-3-phosphoshikimate. Phosphoenolpyruvate + Shikimate 3-phosphate <=> Orthophosphate + 5-O-(1-Carboxyvinyl)-3-phosphoshikimate (R03460, EC 2.5.1.19). Catalysed by 3-phosphoshikimate 1-carboxyvinyltransferase: ADJ74_09575.
(7) 5-O-(1-Carboxyvinyl)-3-phosphoshikimate <=> Chorismate. 5-O-(1-Carboxyvinyl)-3-phosphoshikimate <=> Chorismate + Orthophosphate (R01714, EC 4.2.3.5). Catalysed by chorismate synthase: ADJ74_01595.

Ornithine-ammonia cycle (module M00978, partly present)
(1) Ammonia <=> L-Glutamine. ATP + L-Glutamate + Ammonia <=> ADP + Orthophosphate + L-Glutamine (R00253, EC 6.3.1.2). Catalysed by glutamine synthetase: ADJ74_08345.
(2) L-Glutamine <=> Carbamoyl phosphate. 2 ATP + L-Glutamine + HCO3- + H2O <=> 2 ADP + Orthophosphate + L-Glutamate + Carbamoyl phosphate (R00575, EC 6.3.5.5). Catalysed by carbamoyl-phosphate synthase large subunit: ADJ74_08890; carbamoyl-phosphate synthase small subunit: ADJ74_08885.
(3) Carbamoyl phosphate <=> L-Citrulline. Carbamoyl phosphate + L-Ornithine <=> Orthophosphate + L-Citrulline (R01398, EC 2.1.3.3). Catalysed by ornithine carbamoyltransferase: ADJ74_10085.
(4) L-Citrulline <=> N-(L-Arginino)succinate. ATP + L-Citrulline + L-Aspartate <=> AMP + Diphosphate + N-(L-Arginino)succinate (R01954, EC 6.3.4.5). Catalysed by argininosuccinate synthase: ADJ74_10080.
(5) N-(L-Arginino)succinate <=> L-Arginine. N-(L-Arginino)succinate <=> Fumarate + L-Arginine (R01086, EC 4.3.2.1). Catalysed by argininosuccinate lyase: ADJ74_10075.
(6) L-Arginine <=> CO2 + Ammonia. Reaction R13308. No gene is listed for this step.

Phenylalanine biosynthesis, chorismate => phenylpyruvate => phenylalanine (module M00024, partly present)
(1) Chorismate <=> Prephenate (R01715, EC 5.4.99.5). Catalysed by chorismate mutase: ADJ74_06890.
(2) Prephenate <=> Phenylpyruvate. Prephenate <=> Phenylpyruvate + H2O + CO2 (R01373, EC 4.2.1.51). Catalysed by prephenate dehydratase: ADJ74_05605.
(3) Phenylpyruvate <=> L-Phenylalanine. L-Phenylalanine + 2-Oxoglutarate <=> Phenylpyruvate + L-Glutamate (R00694, EC 2.6.1.1, 2.6.1.9). Catalysed by histidinol-phosphate aminotransferase: ADJ74_09860; aspartate aminotransferase: ADJ74_07965.

C10-C20 isoprenoid biosynthesis, bacteria (module M00364, partly present)
(1) Dimethylallyl diphosphate + Isopentenyl diphosphate <=> Geranyl diphosphate. Dimethylallyl diphosphate + Isopentenyl diphosphate <=> Diphosphate + Geranyl diphosphate (R01658, EC 2.5.1.1). Catalysed by geranylgeranyl diphosphate synthase, type II: ADJ74_10480.
(2) Geranyl diphosphate + Isopentenyl diphosphate <=> trans,trans-Farnesyl diphosphate. Geranyl diphosphate + Isopentenyl diphosphate <=> Diphosphate + trans,trans-Farnesyl diphosphate (R02003, EC 2.5.1.10). Catalysed by geranylgeranyl diphosphate synthase, type II: ADJ74_10480.
(3) trans,trans-Farnesyl diphosphate + Isopentenyl diphosphate <=> Geranylgeranyl diphosphate. trans,trans-Farnesyl diphosphate + Isopentenyl diphosphate <=> Diphosphate + Geranylgeranyl diphosphate (R02061, EC 2.5.1.29). Catalysed by geranylgeranyl diphosphate synthase, type II: ADJ74_10480.

Trehalose biosynthesis, D-glucose-1P => trehalose (module M00565, partly present)
(1) D-Glucose 1-phosphate <=> ADP-glucose. ATP + D-Glucose 1-phosphate <=> Diphosphate + ADP-glucose (R00948, EC 2.7.7.27). Catalysed by glucose-1-phosphate adenylyltransferase: ADJ74_01070, glgC (ADJ74_01075).
(2) ADP-glucose <=> Amylose. ADP-glucose + Amylose <=> ADP + Amylose (R02421, EC 2.4.1.21). Catalysed by starch synthase: ADJ74_01055.
(3) Amylose <=> Starch (R02110, EC 2.4.1.18). Catalysed by 1,4-alpha-glucan branching enzyme: ADJ74_01060.
(4) Starch <=> Maltodextrin. Reaction R11261. No gene is listed for this step.
(5) Maltodextrin <=> 1-alpha-D-[(1->4)-alpha-D-Glucosyl](n-1)-alpha-D-glucopyranoside. Reaction R01824. No gene is listed for this step.
(6) 1-alpha-D-[(1->4)-alpha-D-Glucosyl](n-1)-alpha-D-glucopyranoside <=> alpha,alpha-Trehalose. Reaction R11256. No gene is listed for this step.

Further reactions
trans-Anhydromevalonate 5-phosphate <=> Isopentenyl phosphate. trans-Anhydromevalonate 5-phosphate <=> Isopentenyl phosphate + CO2 (R12895, EC 4.1.1.126). Catalysed by flavin prenyltransferase: ADJ74_05945.
2-Phosphoglycolate <=> Glycolate. 2-Phosphoglycolate + H2O <=> Glycolate + Orthophosphate (R01334, EC 3.1.3.18). Catalysed by phosphoglycolate phosphatase: ADJ74_09315.
Glyoxylate + L-Glutamate <=> 2-Oxoglutarate + Glycine. Glycine + 2-Oxoglutarate <=> Glyoxylate + L-Glutamate (R00372, EC 2.6.1.44). Catalysed by alanine-glyoxylate transaminase / (R)-3-amino-2-methylpropionate-pyruvate transaminase: ADJ74_07045.
Glycine <=> L-Serine. 5,10-Methylenetetrahydrofolate + Glycine + H2O <=> Tetrahydrofolate + L-Serine (R00945, EC 2.1.2.1). Catalysed by glycine hydroxymethyltransferase: ADJ74_03725, ADJ74_07415.
Hydroxypyruvate <=> D-Glycerate. D-Glycerate + NAD+ <=> Hydroxypyruvate + NADH + H+ (R01388, EC 1.1.1.29). Catalysed by glycerate dehydrogenase: ADJ74_03680.
4-Hydroxybenzoate + all-trans-Polyprenyl diphosphate <=> 4-Hydroxy-3-polyprenylbenzoate. all-trans-Polyprenyl diphosphate + 4-Hydroxybenzoate <=> 4-Hydroxy-3-polyprenylbenzoate + Diphosphate (R05000, EC 2.5.1.39). Catalysed by 4-hydroxybenzoate polyprenyltransferase: ADJ74_02555.
4-Hydroxy-3-polyprenylbenzoate <=> 2-Polyprenylphenol. 2-Polyprenylphenol + CO2 <=> 4-Hydroxy-3-polyprenylbenzoate (R04985, EC 4.1.1.98). Catalysed by 4-hydroxy-3-polyprenylbenzoate decarboxylase: ADJ74_02560; flavin prenyltransferase: ADJ74_05945.
D-Fructose 6-phosphate <=> D-Mannose 6-phosphate. D-Mannose 6-phosphate <=> D-Fructose 6-phosphate (R00772, EC 5.3.1.8). Catalysed by mannose-6-phosphate isomerase: ADJ74_07750.
D-Mannose 6-phosphate <=> D-Mannose 1-phosphate (R01818, EC 5.4.2.8). Catalysed by phosphomannomutase: ADJ74_01140.
